reduced_model_S35 (LewisLabUCSD/iCHO3K): FRUCTOSE AND MANNOSE METABOLISM
Organism: an organism or community that the file does not name
19 reactions and 25 genes.

- atp c10h12n5o13p3 + l-fucose -> proton + adp c10h12n5o10p2 + l-fucose 1-phosphate in the cytosol. Fucokinase (EC 2.7.1.52), encoded by Fcsk.
- proton + gtp c10h12n5o14p3 + l-fucose 1-phosphate <-> diphosphate + gdp-l-fucose in the cytosol. fucose-1-phosphate guanylyltransferase (EC 2.7.7.30), encoded by Fpgt.
- atp c10h12n5o13p3 + d-mannose -> proton + adp c10h12n5o10p2 + d-mannose 6-phosphate in the cytosol. hexokinase (D-mannose:ATP) (EC 2.7.1.1, 2.7.1.7), encoded by Gck or Hk1 or Hk2 or Hk3 or Hkdc1.
- d-mannose 6-phosphate <-> d-fructose 6-phosphate in the cytosol. mannose-6-phosphate isomerase (EC 5.3.1.8), encoded by Mpi.
- Uridine 5'-triphosphate + d-fructose 6-phosphate -> proton + d-fructose 1,6-bisphosphate + udp c9h11n2o12p2 in the cytosol. phosphofructokinase (UTP-dependent), encoded by Pfkp or Pfkl or Pfkm or (Pfkp and Pfkl) or (Pfkp and Pfkm) or (Pfkm and Pfkl).
- atp c10h12n5o13p3 + d-fructose 6-phosphate -> proton + adp c10h12n5o10p2 + d fructose 2 6 bisphosphate c6h10o12p2 in the cytosol. 6-phosphofructo-2-kinase (EC 2.7.1.105), encoded by Pfkfb1 or Pfkfb3 or Pfkfb4 or Pfkfb2.
- h2o + d fructose 2 6 bisphosphate c6h10o12p2 -> phosphate + d-fructose 6-phosphate in the cytosol. Fructose-2,6-bisphosphate 2-phosphatase (EC 3.1.3.46), encoded by Pfkfb1 or Pfkfb3 or Pfkfb4 or Pfkfb2 or Tigar.
- d-mannose 1-phosphate <-> d-mannose 6-phosphate in the cytosol. phosphomannomutase (EC 5.4.2.8), encoded by Pmm2 or Pmm1.
- proton + gdp c10h12n5o11p2 + d-mannose 1-phosphate -> phosphate + gdp-d-mannose in the cytosol. mannose-1-phosphate guanylyltransferase (GDP) (EC 2.7.7.22), encoded by Gmppa or Gmppb.
- gdp-d-mannose -> h2o + gdp-4-dehydro-6-deoxy-d-mannose in the cytosol. GDP-D-mannose dehydratase (EC 4.2.1.47), encoded by Gmds.
- proton + gtp c10h12n5o14p3 + d-mannose 1-phosphate -> diphosphate + gdp-d-mannose in the cytosol. GTP:alpha-D-mannose-1-phosphate guanylyltransferase Fructose and mannose metabolism EC:2.7.7.13, encoded by Gmppa or Gmppb.
- itp c10h11n4o14p3 + d-mannose -> proton + idp c10h11n4o11p2 + d-mannose 6-phosphate in the cytosol. Glycolysis / Glyconeogenesis EC:2.7.1.1, encoded by Hk1 or Hk2 or Hk3.
- datp c10h12n5o12p3 + d-mannose -> proton + dadp c10h12n5o9p2 + d-mannose 6-phosphate in the cytosol. Glycolysis / Glyconeogenesis EC:2.7.1.1, encoded by Hk1 or Hk2 or Hk3.
- proton + nicotinamide adenine dinucleotide phosphate - reduced + d-glucose -> nicotinamide adenine dinucleotide phosphate + Sorbitol in the cytosol. D-sorbitol reductase (EC 1.1.1.19, 1.1.1.2, 1.1.1.21), encoded by Akr1a1 or Akr1b1.
- nicotinamide adenine dinucleotide + Sorbitol -> proton + nicotinamide adenine dinucleotide - reduced + d-fructose in the cytosol. D-sorbitol dehydrogenase (D-fructose producing) (EC 1.1.1.14, 1.1.1.15), encoded by Sord.
- atp c10h12n5o13p3 + d-fructose -> proton + adp c10h12n5o10p2 + d-fructose 6-phosphate in the cytosol. hexokinase (D-fructose:ATP) (EC 2.7.1.1, 2.7.1.4), encoded by Gck or Hk1 or Hk2 or Hk3 or Hkdc1.
- itp c10h11n4o14p3 + d-fructose -> proton + d-fructose 6-phosphate + idp c10h11n4o11p2 in the cytosol. Glycolysis / Glyconeogenesis EC:2.7.1.1, encoded by Hk1 or Hk2 or Hk3.
- datp c10h12n5o12p3 + d-fructose -> proton + d-fructose 6-phosphate + dadp c10h12n5o9p2 in the cytosol. Glycolysis / Glyconeogenesis EC:2.7.1.1, encoded by Hk1 or Hk2 or Hk3.
- atp c10h12n5o13p3 + d-glyceraldehyde -> proton + adp c10h12n5o10p2 + glyceraldehyde 3-phosphate in the cytosol. triokinase (EC 2.7.1.28), encoded by Tkfc.